Valine, leucine and isoleucine degradation in an organism or community that the file does not name
Subsystem of NT5020 (franciscozorrilla/melanie_screen_GEMs), a genome-scale metabolic model of an organism or community that the file does not name. It holds 6 reactions and 1 gene.
The model file names no subsystems; reactions are grouped by the subsystem or pathway that their identifiers have in BiGG, VMH, KEGG or MetaCyc, so a group may be only a fragment of its pathway.

1. 2 Methylprop 2 enoyl CoA  2 Methylbut 2 enoyl CoA, EC 4.2.1.17
   H2O + Trans-2-Methylbut-2-enoyl-CoA <-> (S)-3-Hydroxy-2-methylbutyryl-CoA  (cytosol)

2. 3 hydroxyacyl CoA dehydrogenase  2 Methylacetoacetyl CoA, EC 1.1.1.35
   Nicotinamide adenine dinucleotide + (S)-3-Hydroxy-2-methylbutyryl-CoA <-> H+ + Nicotinamide adenine dinucleotide - reduced + 2-Methyl-3-acetoacetyl-CoA  (cytosol)

3. 2-Methylacetyl-CoA thiolase, EC 2.3.1.9
   Coenzyme A + 2-Methyl-3-acetoacetyl-CoA -> Acetyl-CoA + Propanoyl-CoA  (cytosol)

4. 2-oxoisovalerate dehydrogenase (acylating; 4-methyl-2-oxopentaoate), EC 1.2.1.25
   4-Methyl-2-oxopentanoate + Coenzyme A + Nicotinamide adenine dinucleotide -> CO2 + Nicotinamide adenine dinucleotide - reduced + Isovaleryl-CoA  (cytosol)
   Genes: NC_014371_1_308

5. 2-oxoisovalerate dehydrogenase (acylating; 3-methyl-2-oxobutanoate), EC 1.2.1.25
   3-Methyl-2-oxobutanoate + Coenzyme A + Nicotinamide adenine dinucleotide -> CO2 + Nicotinamide adenine dinucleotide - reduced + Isobutyryl-CoA  (cytosol)
   Genes: NC_014371_1_308

6. 2-oxoisovalerate dehydrogenase (acylating; 3-methyl-2-oxopentanoate), EC 1.2.1.25
   (S)-3-Methyl-2-oxopentanoate + Coenzyme A + Nicotinamide adenine dinucleotide -> CO2 + Nicotinamide adenine dinucleotide - reduced + 2-Methylbutanoyl-CoA  (cytosol)
   Genes: NC_014371_1_308